TBE6-bin-10 (celawson87/reverseEcology): genome-scale metabolic model of an organism or community that the file does not name
File TBE6-bin-10.xml in the GitHub repository celawson87/reverseEcology.

The model has 1007 reactions, 1163 metabolites and 592 genes. Metabolites by compartment: cytosol 1162, extracellular 1.
The model file names no subsystems; reactions are grouped by the subsystem or pathway that their identifiers have in BiGG, VMH, KEGG or MetaCyc, so a group may be only a fragment of its pathway.

Subsystems (reactions, genes):
- Reactions with no subsystem: 366, 172
- Purine metabolism: 42, 39
- Pyrimidine metabolism: 35, 42
- Fatty acid biosynthesis: 26, 22
- Glycine, serine and threonine metabolism: 22, 34
- Arginine and proline metabolism: 19, 20
- Glycolysis / Gluconeogenesis: 18, 23
- Phenylalanine, tyrosine and tryptophan biosynthesis: 18, 21
- Glyoxylate and dicarboxylate metabolism: 16, 26
- Folate biosynthesis: 15, 15
- Cysteine and methionine metabolism: 15, 22
- Porphyrin and chlorophyll metabolism: 15, 17
- Alanine, aspartate and glutamate metabolism: 13, 19
- Fatty acid elongation: 12, 5
- Valine, leucine and isoleucine biosynthesis: 12, 14
- Citrate cycle (TCA cycle): 11, 18
- Nicotinate and nicotinamide metabolism: 11, 13
- Lipopolysaccharide biosynthesis: 11, 15
- Naphthalene degradation: 11, 5
- Vitamin B6 metabolism: 10, 7
- Propanoate metabolism: 10, 11
- Valine, leucine and isoleucine degradation: 10, 10
- Transport: 8, 33
- beta-Alanine metabolism: 8, 14
- Histidine metabolism: 8, 10
- Terpenoid backbone biosynthesis: 8, 7
- Pantothenate and CoA biosynthesis: 8, 13
- One carbon pool by folate: 8, 7
- Peptidoglycan biosynthesis: 7, 6
- Pentose phosphate pathway: 7, 9
- Ubiquinone and other terpenoid-quinone biosynthesis: 7, 8
- Fructose and mannose metabolism: 6, 10
- Pentose and glucuronate interconversions: 6, 10
- Thiamine metabolism: 6, 5
- Ascorbate and aldarate metabolism: 6, 8
- Anthocyanin biosynthesis: 6, 1
- Amino sugar and nucleotide sugar metabolism: 6, 8
- Pyruvate metabolism: 6, 11
- Glutathione metabolism: 5, 10
- Streptomycin biosynthesis: 5, 8
- Glycerophospholipid metabolism: 5, 4
- Lysine biosynthesis: 5, 5
- Nitrogen metabolism: 5, 7
- Ether lipid metabolism: 4, 2
- Primary bile acid biosynthesis: 4, 1
- Taurine and hypotaurine metabolism: 4, 5
- Phenylpropanoid biosynthesis: 4, 1
- Inositol phosphate metabolism: 4, 4
- Fatty Acid Degradation: 4, 7
- Retinol metabolism: 4, 4
- D-Glutamine and D-glutamate metabolism: 4, 5
- Riboflavin metabolism: 4, 4
- Butanoate metabolism: 4, 11
- Aminobenzoate degradation: 4, 5
- Benzoate degradation: 3, 6
- Tryptophan metabolism: 3, 2
- Lysine degradation: 3, 3
- Starch and sucrose metabolism: 3, 3
- Polycyclic aromatic hydrocarbon degradation: 3, 2
- Geraniol degradation: 3, 1
- Steroid biosynthesis: 3, 2
- Carbon fixation in photosynthetic organisms: 3, 4
- Drug metabolism - other enzymes: 3, 5
- Chloroalkane and chloroalkene degradation: 3, 3
- Drug metabolism - cytochrome P450: 3, 2
- Biotin metabolism: 3, 3
- Synthesis and degradation of ketone bodies: 3, 4
- Limonene and pinene degradation: 2, 1
- Lipid A-core biosynthesis (E. coli K-12): 2, 4
- L-idonate degradation: 2, 3
- Carbon fixation pathways in prokaryotes: 2, 5
- Methane metabolism: 2, 3
- Cyanoamino acid metabolism: 2, 4
- Arachidonic acid metabolism: 2, 1
- Galactose metabolism: 2, 3
- adenosylcobalamin biosynthesis II (aerobic): 2, 3
- Carotenoid biosynthesis: 2, 1
- Sulfur metabolism: 2, 3
- Zeatin biosynthesis: 2, 2
- long-chain fatty acid activation: 2, 7
- Glycerolipid metabolism: 2, 5
- Flavone and flavonol biosynthesis: 1, 1
- superpathway of (Kdo)2-lipid A biosynthesis: 1, 1
- (aminomethyl)phosphonate degradation: 1, 1
- Chlorocyclohexane and chlorobenzene degradation: 1, 1
- Phosphonate and phosphinate metabolism: 1, 1
- iron reduction and absorption: 1, 2
- pyruvate fermentation to opines: 1, 1
- L-proline biosynthesis II (from arginine): 1, 2
- Steroid hormone biosynthesis: 1, 1
- citrate lyase activation: 1, 2
- superpathway of phospholipid biosynthesis I (bacteria): 1, 2
- Clavulanic acid biosynthesis: 1, 1
- acetyl-CoA fermentation to butanoate II: 1, 4
- Indole alkaloid biosynthesis: 1, 1
- superpathway of chorismate metabolism: 1, 2
- choline-O-sulfate degradation: 1, 1
- Dioxin degradation: 1, 1
- rubber biosynthesis: 1, 1
- sophoraflavanone G biosynthesis: 1, 1
- superpathway of phospholipid biosynthesis II (plants): 1, 1
- ATP biosynthesis: 1, 6
- D-Alanine metabolism: 1, 1
- Penicillin and cephalosporin biosynthesis: 1, 1
- Caprolactam degradation: 1, 1
- ophiobolin F biosynthesis: 1, 1
- enterobacterial common antigen biosynthesis: 1, 1
- aerobic respiration I (cytochrome c): 1, 4
- C5-Branched dibasic acid metabolism: 1, 2
- Selenocompound metabolism: 1, 1
- Metabolism of xenobiotics by cytochrome P450: 1, 2
- Glycosphingolipid biosynthesis - ganglio series: 1, 1
- L-lysine biosynthesis V: 1, 1
- L-valine degradation I: 1, 1
- Sesquiterpenoid and triterpenoid biosynthesis: 1, 1
- Atrazine degradation: 1, 1
- superpathway of cytosolic glycolysis (plants), pyruvate dehydrogenase and TCA cycle: 1, 3
- superpathway of histidine, purine, and pyrimidine biosynthesis: 1, 1
- Tyrosine metabolism: 1, 2
- L-cysteine degradation III: 1, 1
- beta-alanine biosynthesis II: 1, 1
- 2'-deoxymugineic acid phytosiderophore biosynthesis: 1, 1
- Phenylalanine metabolism: 1, 1